One subsystem of Generated by homology with MetaCyc database (JunGeng/Microbiota-D3), a genome-scale metabolic model of Pseudoflavonifractor capillosus ATCC 29799: 3 reactions and 3 genes.

- (S)-1-pyrroline-5-carboxylate + NADH-P-OR-NOP + 2 H+ → NAD(P)+ + L-proline in the system. pyrroline-5-carboxylate reductase;PCA reductase (EC 1.5.1.2), encoded by WP_040646755.1.
- 2-oxoglutarate + L-ornithine ⇌ L-glutamate + L-glutamate-5-semialdehyde in the system. ornithine aminotransferase;ornithine delta-transaminase;ornithine delta-aminotransferase;ornithine-delta-aminotransferase (EC 2.6.1.13), encoded by WP_006574541.1.
- carbamoyl phosphate + L-ornithine ⇌ L-citrulline + H+ + phosphate in the system. L-ornithine carbamoyltransferase;ornithine carbamoyltransferase, catabolic (EC 2.1.3.3), encoded by WP_006574540.1.

Genes: WP_040646755.1, WP_006574541.1, WP_006574540.1

Subsystem: L-proline biosynthesis II (from arginine)